Pyruvate metabolism - Aeromonas hydrophila subsp. hydrophila AL09-71
KEGG pathway ahr00620
Organism: Aeromonas hydrophila subsp. hydrophila AL09-71 (Prokaryotes > Bacteria > other Gammaproteobacteria > Aeromonas)
The steps and any description are KEGG's general ones. This genome's genes are matched to them by orthology.
Class: Metabolism > Carbohydrate metabolism

Pyruvate oxidation, pyruvate => acetyl-CoA (module M00307, complete in this genome)
(1) Pyruvate + Thiamin diphosphate => 2-(alpha-Hydroxyethyl)thiamine diphosphate. Pyruvate + Thiamin diphosphate <=> 2-(alpha-Hydroxyethyl)thiamine diphosphate + CO2 (R00014, EC 1.2.4.1). Catalysed by pyruvate dehydrogenase E1 component: aceE (V428_21345).
(2) 2-(alpha-Hydroxyethyl)thiamine diphosphate + Enzyme N6-(lipoyl)lysine <=> [Dihydrolipoyllysine-residue acetyltransferase] S-acetyldihydrolipoyllysine + Thiamin diphosphate (R03270, EC 1.2.4.1). Catalysed by pyruvate dehydrogenase E1 component: aceE.
(3) [Dihydrolipoyllysine-residue acetyltransferase] S-acetyldihydrolipoyllysine <=> Acetyl-CoA + Enzyme N6-(dihydrolipoyl)lysine. Acetyl-CoA + Enzyme N6-(dihydrolipoyl)lysine <=> CoA + [Dihydrolipoyllysine-residue acetyltransferase] S-acetyldihydrolipoyllysine (R02569, EC 2.3.1.12). Catalysed by pyruvate dehydrogenase E2 component (dihydrolipoyllysine-residue acetyltransferase): aceF (V428_21340).
  Alternative to steps 1-3: Pyruvate => Acetyl-CoA. Pyruvate + CoA + NAD+ <=> Acetyl-CoA + CO2 + NADH + H+ (R00209, EC 1.2.1.104). Catalysed by pyruvate dehydrogenase E1 component: aceE; dihydrolipoyl dehydrogenase: V428_21335; pyruvate dehydrogenase E2 component (dihydrolipoyllysine-residue acetyltransferase): aceF. Alternatively: 2 Reduced ferredoxin + Acetyl-CoA + CO2 + 2 H+ <=> 2 Oxidized ferredoxin + Pyruvate + CoA (R01196, EC 1.2.7.1). Catalysed by pyruvate-ferredoxin/flavodoxin oxidoreductase: V428_08545, V428_17675. Alternatively: Pyruvate + CoA + Oxidized flavodoxin <=> Acetyl-CoA + CO2 + Reduced flavodoxin (R10866, EC 1.2.8.1). Catalysed by pyruvate-ferredoxin/flavodoxin oxidoreductase: V428_08545, V428_17675.
(4) Enzyme N6-(dihydrolipoyl)lysine <=> Enzyme N6-(lipoyl)lysine. Enzyme N6-(dihydrolipoyl)lysine + NAD+ <=> Enzyme N6-(lipoyl)lysine + NADH + H+ (R07618, EC 1.8.1.4). Catalysed by dihydrolipoyl dehydrogenase: V428_21335.

Phosphate acetyltransferase-acetate kinase pathway, acetyl-CoA => acetate (module M00579, complete in this genome)
(1) Acetyl-CoA <=> Acetyl phosphate. Acetyl-CoA + Orthophosphate <=> CoA + Acetyl phosphate (R00230, EC 2.3.1.8). Catalysed by phosphate acetyltransferase: V428_04725; putative phosphotransacetylase: V428_07435.
(2) Acetyl phosphate <=> Acetate. ATP + Acetate <=> ADP + Acetyl phosphate (R00315, EC 2.7.2.1). Catalysed by acetate kinase: V428_04730, V428_19720.

CAM (Crassulacean acid metabolism), dark (module M00168, complete in this genome)
(1) Phosphoenolpyruvate + CO2 => Oxaloacetate. Orthophosphate + Oxaloacetate <=> H2O + Phosphoenolpyruvate + CO2 (R00345, EC 4.1.1.31). Catalysed by phosphoenolpyruvate carboxylase: V428_03180.
(2) Oxaloacetate <=> (S)-Malate. (S)-Malate + NAD+ <=> Oxaloacetate + NADH + H+ (R00342, EC 1.1.1.37). Catalysed by malate dehydrogenase: V428_03535.

Further reactions
  (S)-Malate <=> Pyruvate + CO2. (S)-Malate + NADP+ <=> Pyruvate + CO2 + NADPH + H+ (R00216, EC 1.1.1.40). Catalysed by malate dehydrogenase (oxaloacetate-decarboxylating)(NADP+): V428_22845.
  Pyruvate <=> Phosphoenolpyruvate. ATP + Pyruvate + H2O <=> AMP + Phosphoenolpyruvate + Orthophosphate (R00199, EC 2.7.9.2). Catalysed by pyruvate, water dikinase: V428_14780.
  Phosphoenolpyruvate => Pyruvate. ATP + Pyruvate <=> ADP + Phosphoenolpyruvate (R00200, EC 2.7.1.40). Catalysed by pyruvate kinase: V428_00145, V428_07545, V428_17030.
  Acetyl phosphate => Acetate. Acetyl phosphate + H2O <=> Acetate + Orthophosphate (R00317, EC 3.6.1.7). Catalysed by acylphosphatase: V428_12125.
  Acetyl-CoA + Formate <=> Pyruvate. Acetyl-CoA + Formate <=> CoA + Pyruvate (R00212, EC 2.3.1.54). Catalysed by formate C-acetyltransferase: V428_10780.
  Acetate <=> Acetyl adenylate. ATP + Acetate <=> Diphosphate + Acetyl adenylate (R00316, EC 6.2.1.1). Catalysed by acetyl-CoA synthetase: V428_18535.
  Acetyl adenylate <=> Acetyl-CoA. Acetyl adenylate + CoA <=> AMP + Acetyl-CoA (R00236, EC 6.2.1.1). Catalysed by acetyl-CoA synthetase: V428_18535.
  Acetyl-CoA => Acetoacetyl-CoA. 2 Acetyl-CoA <=> CoA + Acetoacetyl-CoA (R00238, EC 2.3.1.9). Catalysed by acetyl-CoA C-acetyltransferase: V428_12715.
  Acetyl-CoA => (S)-Malate. (S)-Malate + CoA <=> Acetyl-CoA + H2O + Glyoxylate (R00472, EC 2.3.3.9). Catalysed by malate synthase: V428_15700.
  (S)-Malate <=> Pyruvate. (S)-Malate + NAD+ <=> Pyruvate + CO2 + NADH + H+ (R00214, EC 1.1.1.38). Catalysed by malate dehydrogenase (oxaloacetate-decarboxylating): V428_06800, V428_06970, V428_17065.
  Acetyl-CoA => Malonyl-CoA. ATP + Acetyl-CoA + HCO3- <=> ADP + Orthophosphate + Malonyl-CoA (R00742, EC 6.4.1.2). Catalysed by acetyl-CoA carboxylase, biotin carboxylase subunit: V428_18555; acetyl-CoA carboxylase carboxyl transferase subunit alpha: V428_06555; acetyl-CoA carboxylase carboxyl transferase subunit beta: V428_14695; acetyl-CoA carboxylase biotin carboxyl carrier protein: V428_18550.
  Acetyl-CoA => alpha-Isopropylmalate. alpha-Isopropylmalate + CoA <=> Acetyl-CoA + 3-Methyl-2-oxobutanoic acid + H2O (R01213, EC 2.3.3.13). Catalysed by 2-isopropylmalate synthase: V428_04690, V428_14960.
  (R)-Lactate => Pyruvate. (R)-Lactate + Acceptor <=> Pyruvate + Reduced acceptor (R00297, EC 1.1.99.6). Catalysed by D-lactate dehydrogenase: V428_14070.
  (R)-Lactate <=> Pyruvate. (R)-Lactate + NAD+ <=> Pyruvate + NADH + H+ (R00704, EC 1.1.1.28). Catalysed by D-lactate dehydrogenase: V428_22790.
  Oxaloacetate <=> Phosphoenolpyruvate. ATP + Oxaloacetate <=> ADP + Phosphoenolpyruvate + CO2 (R00341, EC 4.1.1.49). Catalysed by phosphoenolpyruvate carboxykinase (ATP): V428_03040.
  Phosphoenolpyruvate => Pyruvate. Nucleoside triphosphate + Pyruvate <=> NDP + Phosphoenolpyruvate (R02320, EC 2.7.1.40). Catalysed by pyruvate kinase: V428_00145, V428_07545, V428_17030.
  (S)-Malate <=> Fumarate. (S)-Malate <=> Fumarate + H2O (R01082, EC 4.2.1.2). Catalysed by fumarate hydratase, class I: V428_11090; fumarate hydratase, class II: V428_18275.
  Fumarate => Succinate. Quinone + Succinate <=> Hydroquinone + Fumarate (R02164, EC 1.3.5.1). Catalysed by succinate dehydrogenase flavoprotein subunit: V428_17845; succinate dehydrogenase iron-sulfur subunit: V428_17850; succinate dehydrogenase subunit C: V428_17855; succinate dehydrogenase subunit D: V428_17860.
  Acetaldehyde <=> Acetyl-CoA. Acetaldehyde + CoA + NAD+ <=> Acetyl-CoA + NADH + H+ (R00228, EC 1.2.1.10). Catalysed by acetaldehyde dehydrogenase (acetylating): V428_07465; acetaldehyde dehydrogenase / alcohol dehydrogenase: V428_14380.
  Acetaldehyde <=> Acetate. Acetaldehyde + NADP+ + H2O <=> Acetate + NADPH + H+ (R00711, EC 1.2.1.-). Catalysed by aldehyde dehydrogenase: V428_06825.
  Ethanol <=> Acetaldehyde. Ethanol + NAD+ <=> Acetaldehyde + NADH + H+ (R00754, EC 1.1.1.1). Catalysed by S-(hydroxymethyl)glutathione dehydrogenase / alcohol dehydrogenase: V428_01170; acetaldehyde dehydrogenase / alcohol dehydrogenase: V428_14380; alcohol dehydrogenase: V428_08370.
  (R)-S-Lactoylglutathione => (R)-Lactate. (R)-S-Lactoylglutathione + H2O <=> Glutathione + (R)-Lactate (R01736, EC 3.1.2.6). Catalysed by hydroxyacylglutathione hydrolase: V428_08900, V428_12170.
  Methylglyoxal => (R)-Lactate. (R)-Lactate <=> Methylglyoxal + H2O (R09796, EC 4.2.1.130). Catalysed by D-lactate dehydratase / protein deglycase: V428_17395.
  (R)-S-Lactoylglutathione <=> Methylglyoxal. (R)-S-Lactoylglutathione <=> Glutathione + Methylglyoxal (R02530, EC 4.4.1.5). Catalysed by lactoylglutathione lyase: V428_14105, V428_14500, V428_21905.

Compounds on the reference map, across all species
Pyruvate; Acetyl-CoA; Acetate; Oxaloacetate; Succinate; Formate; Thiamin diphosphate; Phosphoenolpyruvate; Malonyl-CoA; Acetaldehyde; Fumarate; (S)-Malate; (S)-Lactate; Acetyl phosphate; (R)-Lactate; Acetoacetyl-CoA; (S)-Lactaldehyde; Ethanol; Methylglyoxal; (R)-Lactaldehyde; (R)-2-Hydroxybutane-1,2,4-tricarboxylate; (R)-2-Ethylmalate; alpha-Isopropylmalate; Acetylenedicarboxylate; (R)-S-Lactoylglutathione; 2-Hydroxyethylenedicarboxylate; 2-(alpha-Hydroxyethyl)thiamine diphosphate; Acetyl adenylate; 2-Propylmalate; Enzyme N6-(lipoyl)lysine; Enzyme N6-(dihydrolipoyl)lysine; [Dihydrolipoyllysine-residue acetyltransferase] S-acetyldihydrolipoyllysine

Modules complete in this genome
  Phosphate acetyltransferase-acetate kinase pathway, acetyl-CoA => acetate (M00579)
  CAM (Crassulacean acid metabolism), dark (M00168)
  Pyruvate oxidation, pyruvate => acetyl-CoA (M00307)

Related pathways
  Glycolysis / Gluconeogenesis; Citrate cycle (TCA cycle); Fatty acid biosynthesis; Alanine, aspartate and glutamate metabolism; Glycine, serine and threonine metabolism; Valine, leucine and isoleucine biosynthesis; Lysine biosynthesis; Glyoxylate and dicarboxylate metabolism; Propanoate metabolism; Butanoate metabolism; Nicotinate and nicotinamide metabolism
